# Cardiolipin Biosynthesis CL(18:1(9Z)/18:1(9Z)/18:1(9Z)/22:5(7Z,10Z,13Z,16Z,19Z)) (SMP0029045, PW029922)

Organism: Homo sapiens
Category: Metabolic

## Description
Cardiolipin (CL) is an important component of the inner mitochondrial membrane where it constitutes about 20% of the total lipid composition. It is essential for the optimal function of numerous enzymes that are involved in mitochondrial energy metabolism. (Wikipedia) Cardiolipin biosynthesis occurs mainly in the mitochondria, but there also exists an alternative synthesis route for CDP-diacylglycerol that takes place in the endoplasmic reticulum. This second route may supplement this pathway. All membrane-localized enzymes are coloured dark green in the image. First, dihydroxyacetone phosphate (or glycerone phosphate) from glycolysis is used by the cytosolic enzyme glycerol-3-phosphate dehydrogenase [NAD(+)] to synthesize sn-glycerol 3-phosphate. Second, the mitochondrial outer membrane enzyme glycerol-3-phosphate acyltransferase esterifies an acyl-group to the sn-1 position of sn-glycerol 3-phosphate to form 1-acyl-sn-glycerol 3-phosphate (lysophosphatidic acid or LPA). Third, the enzyme 1-acyl-sn-glycerol-3-phosphate acyltransferase converts LPA into phosphatidic acid (PA or 1,2-diacyl-sn-glycerol 3-phosphate) by esterifying an acyl-group to the sn-2 position of the glycerol backbone. PA is then transferred to the inner mitochondrial membrane to continue cardiolipin synthesis. Fourth, magnesium-dependent phosphatidate cytidylyltransferase catalyzes the conversion of PA into CDP-diacylglycerol. Fifth, CDP-diacylglycerol--glycerol-3-phosphate 3-phosphatidyltransferase synthesizes phosphatidylglycerophosphate (PGP). Sixth, phosphatidylglycerophosphatase and protein-tyrosine phosphatase dephosphorylates PGP to form phosphatidylglycerol (PG). Last, cardiolipin synthase catalyzes the synthesis of cardiolipin by transferring a phosphatidyl group from a second CDP-diacylglycerol to PG. It requires a divalent metal cation cofactor.

## Proteins
Phosphatidate cytidylyltransferase 2 (CDS2, O95674); Cardiolipin synthase (CRLS1, Q9UJA2); CDP-diacylglycerol--glycerol-3-phosphate 3-phosphatidyltransferase, mitochondrial (PGS1, Q32NB8); Glycerol-3-phosphate acyltransferase 1, mitochondrial (GPAM, Q9HCL2); Glycerol-3-phosphate dehydrogenase [NAD(+)], cytoplasmic (GPD1, P21695); Phosphatidylglycerophosphatase and protein-tyrosine phosphatase 1 (PTPMT1, Q8WUK0); 1-acyl-sn-glycerol-3-phosphate acyltransferase epsilon (AGPAT5, Q9NUQ2)

## Metabolites
CDP-DG(18:1(9Z)/18:1(9Z)); CDP-DG(18:1(9Z)/22:5(7Z,10Z,13Z,16Z,19Z)); CL(18:1(9Z)/18:1(9Z)/18:1(9Z)/22:5(7Z,10Z,13Z,16Z,19Z)); Coenzyme A; Cytidine monophosphate; Cytidine triphosphate; Dihydroxyacetone phosphate; Glycerol 3-phosphate; Hydrogen Ion; LPA(18:1(9Z)/0:0); NAD; NADH; Oleoyl-CoA; PA(18:1(9Z)/18:1(9Z)); PG(18:1(9Z)/18:1(9Z)); PGP(18:1(9Z)/18:1(9Z)); Phosphate; Pyrophosphate; Water

## Reactions
1. NADH + Dihydroxyacetone phosphate + Hydrogen Ion => NAD + Glycerol 3-phosphate; catalysed by Glycerol-3-phosphate dehydrogenase [NAD(+)], cytoplasmic (GPD1)
2. Oleoyl-CoA + Glycerol 3-phosphate => Coenzyme A + LPA(18:1(9Z)/0:0); catalysed by Glycerol-3-phosphate acyltransferase 1, mitochondrial (GPAM)
3. LPA(18:1(9Z)/0:0) + Oleoyl-CoA => Coenzyme A + PA(18:1(9Z)/18:1(9Z)); catalysed by 1-acyl-sn-glycerol-3-phosphate acyltransferase epsilon (AGPAT5)
4. Cytidine triphosphate + PA(18:1(9Z)/18:1(9Z)) => CDP-DG(18:1(9Z)/18:1(9Z)) + Pyrophosphate; catalysed by Phosphatidate cytidylyltransferase 2 (CDS2); EC 2.7.7.41
5. CDP-DG(18:1(9Z)/18:1(9Z)) + Glycerol 3-phosphate => Cytidine monophosphate + PGP(18:1(9Z)/18:1(9Z)); catalysed by CDP-diacylglycerol--glycerol-3-phosphate 3-phosphatidyltransferase, mitochondrial (PGS1); EC 2.7.8.5
6. Water + PGP(18:1(9Z)/18:1(9Z)) => PG(18:1(9Z)/18:1(9Z)) + Phosphate; catalysed by Phosphatidylglycerophosphatase and protein-tyrosine phosphatase 1 (PTPMT1)
7. PG(18:1(9Z)/18:1(9Z)) + CDP-DG(18:1(9Z)/22:5(7Z,10Z,13Z,16Z,19Z)) => Cytidine monophosphate + CL(18:1(9Z)/18:1(9Z)/18:1(9Z)/22:5(7Z,10Z,13Z,16Z,19Z)); catalysed by Cardiolipin synthase (CRLS1)

## Linked pathways
Glycolysis via Dihydroxyacetone phosphate

## References
PMID 16678169, PMID 21173190, PMID 22409430, PMID 18238778, PMID 16460752, PMID 24549054, PMID 7772607, PMID 14702039, PMID 17974005